S. cerevisiae genome-scale model (karinsasaki/metabolic-networks-modelling): Glycerol metabolism (glycerolipid metabolism)
Organism: Saccharomyces cerevisiae S288C
7 reactions and 6 genes.

1. Dihydroxyacetone kinase 2, EC 2.7.1.29
   ATP_C10H16N5O13P3 + glycerone_C3H6O3 => ADP_C10H15N5O10P2 + glycerone phosphate_C3H7O6P  (cytosol)
   Genes: DAK2

2. Glycerol-3-phosphate dehydrogenase [NAD+] 1, EC 1.1.1.8
   glycerone phosphate_C3H7O6P + NADH_C21H29N7O14P2 => NAD(+)_C21H27N7O14P2 + sn-glycerol 3-phosphate_C3H9O6P  (cytosol)
   Genes: GPD1

3. Glycerol-3-phosphate dehydrogenase, mitochondrial, EC 1.1.99.5
   FAD_C27H33N9O15P2 [mitochondria] + sn-glycerol 3-phosphate_C3H9O6P [cytosol] => FADH2_C27H35N9O15P2 [mitochondria] + glycerone phosphate_C3H7O6P [cytosol]
   Genes: GUT2

4. Glycerol-3-phosphate dehydrogenase [NAD+] 2, mitochondrial, EC 1.1.1.8
   glycerone phosphate_C3H7O6P + NADH_C21H29N7O14P2 => NAD(+)_C21H27N7O14P2 + sn-glycerol 3-phosphate_C3H9O6P  (cytosol)
   Genes: GPD2

5. Dihydroxyacetone kinase 1, EC 2.7.1.29
   ATP_C10H16N5O13P3 + glycerone_C3H6O3 => ADP_C10H15N5O10P2 + glycerone phosphate_C3H7O6P  (cytosol)
   Genes: DAK1

6. Glycerol kinase, EC 2.7.1.30
   ATP_C10H16N5O13P3 + glycerol_C3H8O3 => ADP_C10H15N5O10P2 + sn-glycerol 3-phosphate_C3H9O6P  (cytosol)
   Genes: GUT1

7. Hypothetical enzyme
   0.017 decanoyl-[acp]_C10H19OSR + diglycerides_C5H6O5R2 + 0.062 dodecanoyl-[acp]_C12H23OSR + 0.27 hexadecanoyl-[acp]_C16H31OSR + 0.093 alpha-linolenoyl-[acp]_C18H29OSR + 0.1 myristoyl-[acp]_C14H27OSR + 0.235 oleoyl-[acp]_C18H33OSR + 0.169 palmitoyl-[acp]_C16H31OSR + 0.055 stearoyl-[acp]_C18H35OSR => acyl-carrier protein_HSR + triglycerides_C6H5O6R3  (cytosol)

Genes: DAK2, DAK1, GPD1, GPD2, GUT1, GUT2